Generic genome-scale metabolic model of Homo sapiens (QuantitativeBiology/ai-hackathon-humangem): Heme degradation
Organism: Homo sapiens
3 reactions and 3 genes.

1. Heme Oxygenase 1 (MAR01450), EC 1.14.14.18
   5 H+ + heme + 3 NADPH + 3 O2 → biliverdin + CO + Fe2+ + 3 H2O + 3 NADP+  (cytosol)
   Genes: HMOX1 or HMOX2
   Evidence: PMID 16356137
   MetaNetX MNXR100681

2. Bilirubin Di-Glucuronide Production (MAR07813), EC 2.4.1.17
   bilirubin-monoglucuronoside + UDP-glucuronate → bilirubin-bisglucuronoside + UDP  (endoplasmic reticulum)
   Genes: UGT1A8
   Evidence: PMID 6806320, 19880533
   MetaNetX MNXR154864

3. UDP-Glucuronosyltransferase 1-10 Precursor, Cytosol (MAR11321)
   bilirubin + UDP-glucuronate ⇌ bilirubin-monoglucuronoside + UDP  (cytosol)
   Evidence: PMID 21749716
   MetaNetX MNXR124667

Genes: HMOX1, HMOX2, UGT1A8